alpha-Linolenic acid metabolism in Haloferax volcanii (strain ATCC 29605 / DSM 3757 / JCM 8879 / NBRC 14742 / NCIMB 2012 / VKM B-1768 / DS2)
Subsystem of Path2Models BMID000000140545, a genome-scale metabolic model of Haloferax volcanii (strain ATCC 29605 / DSM 3757 / JCM 8879 / NBRC 14742 / NCIMB 2012 / VKM B-1768 / DS2). It holds 9 reactions and 14 genes.
The model assigns no subsystems; reactions are grouped by the KEGG pathway of their KEGG reaction, so a group may be only a fragment of its pathway. Arrows are two-way because the pipeline did not curate directions.

- CoA + OPC4-3-ketoacyl-CoA <-> acetyl-CoA(4-) + jasmonoyl-CoA in the intracellular. R07899 (EC 2.3.1.16), encoded by HVO_RS13875 [HVO_1914] or MetaCyc_GCOK_3544_MONOMER or MetaCyc_GCOK_838_MONOMER or MetaCyc_GCOK_1029_MONOMER or MetaCyc_GCOK_1913_MONOMER. KEGG R07899.
- CoA + OPC6-3-ketoacyl-CoA <-> acetyl-CoA(4-) + OPC4-CoA in the intracellular. R07895 (EC 2.3.1.16), encoded by HVO_RS13875 [HVO_1914] or MetaCyc_GCOK_3544_MONOMER or MetaCyc_GCOK_838_MONOMER or MetaCyc_GCOK_1029_MONOMER or MetaCyc_GCOK_1913_MONOMER. KEGG R07895.
- CoA + OPC8-3-ketoacyl-CoA <-> acetyl-CoA(4-) + OPC6-CoA in the intracellular. R07891 (EC 2.3.1.16), encoded by HVO_RS13875 [HVO_1914] or MetaCyc_GCOK_3544_MONOMER or MetaCyc_GCOK_838_MONOMER or MetaCyc_GCOK_1029_MONOMER or MetaCyc_GCOK_1913_MONOMER. KEGG R07891.
- H(+) + NADH(2-) + OPC4-3-ketoacyl-CoA <-> OPC4-3-hydroxyacyl-CoA + NAD(+) in the intracellular. R07898 (EC 1.1.1.211, 1.1.1.35), encoded by MetaCyc_GCOK_3117_MONOMER or MetaCyc_GCOK_3546_MONOMER or MetaCyc_GCOK_1448_MONOMER or MetaCyc_GCOK_2820_MONOMER. KEGG R07898.
- H2O + OPC4-trans-2-enoyl-CoA <-> OPC4-3-hydroxyacyl-CoA in the intracellular. R07897 (EC 4.2.1.17, 4.2.1.74), encoded by MetaCyc_GCOK_3527_MONOMER or MetaCyc_GCOK_3547_MONOMER or MetaCyc_GCOK_1391_MONOMER or MetaCyc_GCOK_1464_MONOMER or MetaCyc_GCOK_1880_MONOMER. KEGG R07897.
- H(+) + NADH(2-) + OPC6-3-ketoacyl-CoA <-> OPC6-3-hydroxyacyl-CoA + NAD(+) in the intracellular. R07894 (EC 1.1.1.211, 1.1.1.35), encoded by MetaCyc_GCOK_3117_MONOMER or MetaCyc_GCOK_3546_MONOMER or MetaCyc_GCOK_1448_MONOMER or MetaCyc_GCOK_2820_MONOMER. KEGG R07894.
- H2O + OPC6-trans-2-enoyl-CoA <-> OPC6-3-hydroxyacyl-CoA in the intracellular. R07893 (EC 4.2.1.17, 4.2.1.74), encoded by MetaCyc_GCOK_3527_MONOMER or MetaCyc_GCOK_3547_MONOMER or MetaCyc_GCOK_1391_MONOMER or MetaCyc_GCOK_1464_MONOMER or MetaCyc_GCOK_1880_MONOMER. KEGG R07893.
- H(+) + NADH(2-) + OPC8-3-ketoacyl-CoA <-> OPC8-3-hydroxyacyl-CoA + NAD(+) in the intracellular. R07890 (EC 1.1.1.211, 1.1.1.35), encoded by MetaCyc_GCOK_3117_MONOMER or MetaCyc_GCOK_3546_MONOMER or MetaCyc_GCOK_1448_MONOMER or MetaCyc_GCOK_2820_MONOMER. KEGG R07890.
- H2O + OPC8-trans-2-enoyl-CoA <-> OPC8-3-hydroxyacyl-CoA in the intracellular. R07889 (EC 4.2.1.17, 4.2.1.74), encoded by MetaCyc_GCOK_3527_MONOMER or MetaCyc_GCOK_3547_MONOMER or MetaCyc_GCOK_1391_MONOMER or MetaCyc_GCOK_1464_MONOMER or MetaCyc_GCOK_1880_MONOMER. KEGG R07889.

Genes: HVO_RS13875, MetaCyc_GCOK_3544_MONOMER, MetaCyc_GCOK_838_MONOMER, MetaCyc_GCOK_1029_MONOMER, MetaCyc_GCOK_1913_MONOMER, MetaCyc_GCOK_3117_MONOMER, MetaCyc_GCOK_3546_MONOMER, MetaCyc_GCOK_1448_MONOMER, MetaCyc_GCOK_2820_MONOMER, MetaCyc_GCOK_3527_MONOMER, MetaCyc_GCOK_3547_MONOMER, MetaCyc_GCOK_1391_MONOMER, MetaCyc_GCOK_1464_MONOMER, MetaCyc_GCOK_1880_MONOMER